One subsystem of CA (cumbof/muODE), a genome-scale metabolic model of an organism or community that the file does not name: 3 reactions and 2 genes.

- H+ + Pyruvate + Glyceraldehyde3-phosphate → CO2 + 1-deoxy-D-xylulose5-phosphate in the cytosol. 1-Deoxy-D-xylulose-5-phosphate pyruvate-lyase (carboxylating) (EC 2.2.1.7), encoded by AAVN02000003_1_83.
- L-Cysteine + a [ThiI sulfur-carrier protein]-L-cysteine → L-Alanine + a ThiI persulfide in the cytosol. RXN-9787 (EC 2.8.1.7), encoded by AAVN02000006_1_145.
- 2 Reducedferredoxin + a ThiI persulfide + Adenylated-ThiS-Proteins → AMP + 2 Oxidizedferredoxin + a [ThiI sulfur-carrier protein]-L-cysteine + C-terminal Gly-NH-CH(2)-C(O)SH residue in the cytosol. RXN-9788 (EC 2.8.1.7), encoded by AAVN02000006_1_145.

Subsystem: THIAZOLE-SYN-GS1